Lactobacillus helveticus strain AJT (Tjmoutinho/Lactobacillus): Nicotinate and nicotinamide metabolism
Organism: Lactobacillus helveticus
10 reactions and 10 genes.
The model file names no subsystems; reactions are grouped by the subsystem or pathway that their identifiers have in BiGG, VMH, KEGG or MetaCyc, so a group may be only a fragment of its pathway.

- H2O + Nicotinamide → NH3 + Niacin in the cytosol. Nicotinamide amidohydrolase (EC 3.5.1.19, 3.5.1.4), encoded by 1587__SBML_DOT5SBML_DOT__peg_._1039.
- PPi + Nicotinate ribonucleotide ⇌ PRPP + Niacin in the cytosol. Nicotinate D-ribonucleotide:diphosphate phosphoribosyltransferase (EC 2.4.2.11), encoded by 1587__SBML_DOT5SBML_DOT__peg_._1038 or 1587__SBML_DOT5SBML_DOT__peg_._1464.
- H+ + PRPP + Quinolinate → CO2 + PPi + Nicotinate ribonucleotide in the cytosol. Nicotinate-nucleotide:pyrophosphate phosphoribosyltransferase (carboxylating) (EC 2.4.2.19), encoded by 1587__SBML_DOT5SBML_DOT__peg_._2108 or 1587__SBML_DOT5SBML_DOT__peg_._1809.
- H2O + Nicotinate ribonucleotide → Phosphate + Nicotinate D-ribonucleoside in the cytosol. Nicotinate D-ribonucleotide phosphohydrolase (EC 3.1.3.5), encoded by 1587__SBML_DOT5SBML_DOT__peg_._376.
- ATP + Nicotinate ribonucleotide ⇌ PPi + Deamido-NAD in the cytosol. ATP:nicotinamide-nucleotide adenylyltransferase (EC 2.7.7.1, 2.7.7.18), encoded by 1587__SBML_DOT5SBML_DOT__peg_._273 or 1587__SBML_DOT5SBML_DOT__peg_._273.
- ATP + NH3 + Deamido-NAD → NAD + PPi + AMP + 2 H+ in the cytosol. deamido-NAD+:ammonia ligase (AMP-forming) (EC 6.3.1.5, 6.3.5.1), encoded by 1587__SBML_DOT5SBML_DOT__peg_._1463.
- ATP + NAD ⇌ NADP + ADP + H+ in the cytosol. ATP:NAD+ 2'-phosphotransferase (EC 2.7.1.23), encoded by 1587__SBML_DOT5SBML_DOT__peg_._1304.
- H2O + Nicotinamide ribonucleotide → Phosphate + N-Ribosylnicotinamide in the cytosol. Nicotinamide ribonucleotide phosphohydrolase (EC 3.1.3.5), encoded by 1587__SBML_DOT5SBML_DOT__peg_._376.
- ATP + N-Ribosylnicotinamide ⇌ ADP + H+ + Nicotinamide ribonucleotide in the cytosol. ATP:N-ribosylnicotinamide 5'-phosphotransferase (EC 2.7.1.22), encoded by 1587__SBML_DOT5SBML_DOT__peg_._537.
- ATP + Nicotinamide ribonucleotide ⇌ NAD + PPi in the cytosol. ATP:nicotinamide-nucleotide adenylyltransferase (EC 2.7.7.1, 2.7.7.18), encoded by 1587__SBML_DOT5SBML_DOT__peg_._273.